KB1 (AGStecher/OMM12-Resource): PWY-8427
Organism: Enterococcus faecalis
13 reactions and 4 genes.

reaction | equation | compartment | EC | gene rule | PMID
(3R)-3-Hydroxybutanoyl-[acyl-carrier-protein] hydro-lyase | (R)-3-Hydroxybutanoyl-[acyl-carrier protein] -> H2O + But-2-enoyl-[acyl-carrier protein] | cytosol | 4.2.1.59, 4.2.1.58, 4.2.1.60, 4.2.1.61 | QQR11105_1 or QQR12978_1 | -
3-hydroxyacyl-[acyl-carrier-protein] dehydratase (n-C4:0) | (R)-3-Hydroxyacyl-[acyl-carrier protein] <-> H2O + But-2-enoyl-[acyl-carrier protein] | cytosol | 4.2.1.59, 4.2.1.58, 4.2.1.60, 4.2.1.61 | QQR11105_1 or QQR12978_1 | -
(3R)-3-Hydroxybutanoyl-[acyl-carrier-protein] hydro-lyase | D-3-Hydroxyhexanoyl-[acp] <-> H2O + (2E)-Hexenoyl-[acp] | cytosol | 4.2.1.59, 4.2.1.58, 4.2.1.60, 4.2.1.61 | QQR11105_1 or QQR11284_1 or QQR11360_1 or QQR12978_1 | -
(3R)-3-Hydroxypalmitoyl-[acyl-carrier-protein] hydro-lyase | R-3-hydroxypalmitoyl-acyl-carrierprotein- <-> H2O + (2E)-Hexadecenoyl-[acp] | cytosol | 4.2.1.59, 4.2.1.58, 4.2.1.60, 4.2.1.61 | QQR11105_1 or QQR11284_1 or QQR11360_1 or QQR12978_1 | -
(3R)-3-Hydroxybutanoyl-[acyl-carrier-protein] hydro-lyase | (R)-3-Hydroxydecanoyl-[acyl-carrier protein] <-> H2O + (2E)-Decenoyl-[acp] | cytosol | 4.2.1.59, 4.2.1.58, 4.2.1.60, 4.2.1.61 | QQR11105_1 or QQR11284_1 or QQR11360_1 or QQR12978_1 | -
(3R)-3-Hydroxybutanoyl-[acyl-carrier-protein] hydro-lyase | (R)-3-Hydroxyoctanoyl-[acyl-carrier protein] -> H2O + (2E)-Octenoyl-[acp] | cytosol | 4.2.1.59, 4.2.1.58, 4.2.1.60, 4.2.1.61 | QQR11105_1 or QQR11284_1 or QQR11360_1 or QQR12978_1 | -
(3R)-3-Hydroxypalmitoyl-[acyl-carrier-protein] hydro-lyase | HMA <-> H2O + (2E)-Tetradecenoyl-[acp] | cytosol | 4.2.1.59, 4.2.1.58, 4.2.1.60, 4.2.1.61 | QQR11105_1 or QQR11284_1 or QQR11360_1 or QQR12978_1 | -
(3R)-3-Hydroxypalmitoyl-[acyl-carrier protein] hydro-lyase | R-3-hydroxypalmitoyl-acyl-carrierprotein- <-> H2O + 2-Hexadecenoyl-[acyl-carrier protein] | cytosol | 4.2.1.59, 4.2.1.58, 4.2.1.60, 4.2.1.61 | QQR11105_1 or QQR12978_1 | -
3-hydroxyacyl-[acyl-carrier-protein] dehydratase (n-C12:1) | (R)-3-hydroxy-cis-dodec-5-enoyl-[acyl-carrier protein] -> H2O + trans-3-cis-5-dodecenoyl-[acyl-carrier protein] | cytosol | 4.2.1.59, 4.2.1.58, 4.2.1.60, 4.2.1.61 | QQR11105_1 or QQR12978_1 | -
3-hydroxyacyl-[acyl-carrier-protein] dehydratase (n-C14:1) | (R)-3-hydroxy-cis-myristol-7-eoyl-[acyl-carrier protein] -> H2O + trans-3-cis-7-myristoleoyl-[acyl-carrier protein] | cytosol | 4.2.1.59, 4.2.1.58, 4.2.1.60, 4.2.1.61 | QQR11105_1 or QQR12978_1 | -
3-hydroxyacyl-[acyl-carrier-protein] dehydratase (n-C16:1) | (R)-3-hydroxy-cis-palm-9-eoyl-[acyl-carrier protein] -> H2O + trans-3-cis-9-palmitoleoyl-[acyl-carrier protein] | cytosol | 4.2.1.59, 4.2.1.58, 4.2.1.60, 4.2.1.61 | QQR11105_1 or QQR12978_1 | -
3-hydroxyacyl-[acyl-carrier-protein] dehydratase (n-C18:0) | R-3-Hydroxyoctadecanoyl-acyl-carrierprotein- -> H2O + trans-octadec-2-enoyl-[acyl-carrier protein] | cytosol | 4.2.1.59, 4.2.1.58, 4.2.1.60, 4.2.1.61 | QQR11105_1 or QQR12978_1 | -
3-hydroxyacyl-[acyl-carrier-protein] dehydratase (n-C18:1) | (R)-3-hydroxy-cis-vacc-11-enoyl-[acyl-carrier protein] -> H2O + trans-3-cis-11-vacceoyl-[acyl-carrier protein] | cytosol | 4.2.1.59, 4.2.1.58, 4.2.1.60, 4.2.1.61 | QQR11105_1 or QQR12978_1 | -